A KEGG organism pathway
Organism: Bacillus cereus Q1 (Prokaryotes > Bacteria > Bacilli > Bacillus)
The steps and any description are KEGG's general ones. This genome's genes are matched to them by orthology.

Genes
- nth (BCQ_1616): endonuclease III [K10773; EC 3.2.2.-, 4.2.99.18]
- ung (BCQ_5240): uracil-DNA glycosylase [K03648; EC 3.2.2.27]
- mutY (BCQ_0550): A/G-specific adenine glycosylase [K03575; EC 3.2.2.31]
- alkA (BCQ_0959): DNA-3-methyladenine glycosylase II [K03652; EC 3.2.2.21]
- mutM (BCQ_4389): formamidopyrimidine-DNA glycosylase [K10563; EC 3.2.2.23, 4.2.99.18]
- alkA (BCQ_0514): DNA-3-methyladenine glycosylase II [K01247; EC 3.2.2.21]
- alkA (BCQ_3536): DNA-3-methyladenine glycosidase [K01247; EC 3.2.2.21]
- ung (BCQ_1599): uracil-DNA glycosylase family protein; possible DNA polymerase, bacteriophage-type [K21929; EC 3.2.2.27]
- nfo (BCQ_4072): deoxyribonuclease IV, phage T4-induced (endonuclease IV) [K01151; EC 3.1.21.2]
- polA (BCQ_4390): DNA polymerase I [K02335; EC 2.7.7.7]
- recJ (BCQ_4195): single-stranded-DNA-specific exonuclease [K07462; EC 3.1.-.-]
- recJ (BCQ_4303): single-stranded-DNA-specific exonuclease RecJ [K07462; EC 3.1.-.-]
- ligA (BCQ_0357): DNA ligase, NAD-dependent [K01972; EC 6.5.1.2]

Name of this pathway: Base excision repair - Bacillus cereus Q1
KEGG pathway bcq03410
Class: Genetic Information Processing > Replication and repair

Base excision repair (BER) is the predominant DNA damage repair pathway for the processing of small base lesions, derived from oxidation and alkylation damages. BER is normally defined as DNA repair initiated by lesion-specific DNA glycosylases and completed by either of the two sub-pathways: short-patch BER where only one nucleotide is replaced and long-patch BER where 2-13 nucleotides are replaced. Each sub-pathway of BER relies on the formation of protein complexes that assemble at the site of the DNA lesion and facilitate repair in a coordinated fashion. This process of complex formation appears to provide an increase in specificity and efficiency to the BER pathway, thereby facilitating the maintenance of genome integrity by preventing the accumulation of highly toxic repair intermediates.
